filtered-Reactions.tbl (DriesClose/Validation-PaRMMoSaHN): UDP-N-acetyl-D-galactosamine biosynthesis II
Organism: an organism or community that the file does not name
13 reactions and 8 genes.

1. ATP:D-glucose 6-phosphotransferase, EC 2.7.1.1, 2.7.1.2
   D-Glucose + ATP -> H+ + ADP + D-glucose-6-phosphate  (cytosol)
   Genes: EABAIN_11245

2. D-glucose-6-phosphate aldose-ketose-isomerase, EC 5.3.1.9
   D-glucose-6-phosphate <-> D-fructose-6-phosphate  (cytosol)
   Genes: EABAIN_11900

3. beta-D-Glucose 6-phosphate ketol-isomerase, EC 5.3.1.9
   beta-D-Glucose 6-phosphate <-> D-fructose-6-phosphate  (cytosol)
   Genes: EABAIN_11900

4. alpha-D-Glucose 6-phosphate ketol-isomerase, EC 5.3.1.9
   D-glucose-6-phosphate <-> beta-D-Glucose 6-phosphate  (cytosol)
   Genes: EABAIN_11900

5. D-glucosamine-6-phosphate aminohydrolase (ketol isomerizing), EC 3.5.99.6, 5.3.1.10
   H2O + D-Glucosamine phosphate -> NH3 + D-fructose-6-phosphate  (cytosol)
   Genes: EABAIN_08120

6. ATP:beta-D-glucose 6-phosphotransferase, EC 2.7.1.1, 2.7.1.2
   beta-D-Glucose + ATP -> H+ + ADP + beta-D-Glucose 6-phosphate  (cytosol)
   Genes: EABAIN_11245

7. Acetyl-CoA:D-glucosamine-6-phosphate N-acetyltransferase, EC 2.3.1.4
   Acetyl-CoA + D-Glucosamine phosphate -> H+ + CoA + N-Acetyl-D-glucosamine 6-phosphate  (cytosol)
   Genes: EABAIN_00450

8. N-Acetyl-D-glucosamine 1-phosphate 1,6-phosphomutase, EC 5.4.2.3, 2.7.5.2
   N-Acetyl-D-glucosamine 6-phosphate <-> N-Acetyl-D-glucosamine1-phosphate  (cytosol)
   Genes: EABAIN_02335

9. UTP:N-acetyl-alpha-D-glucosamine-1-phosphate uridylyltransferase, EC 2.7.7.23
   UTP + N-Acetyl-D-glucosamine1-phosphate <-> PPi + UDP-N-acetylglucosamine  (cytosol)
   Genes: EABAIN_10535

10. UDP-N-acetyl-D-glucosamine 4-epimerase, EC 5.1.3.2
   UDP-N-acetylglucosamine <-> UDP-N-acetyl-D-galactosamine  (cytosol)
   Genes: EABAIN_01245 or EABAIN_11010

11. D-glucosamine-6-phosphate aminohydrolase (ketol isomerizing), EC 3.5.99.6, 5.3.1.10
   H2O + D-Glucosamine phosphate -> NH3 + 6-O-phosphonato-beta-D-fructofuranose  (cytosol)
   Genes: EABAIN_08120

12. alpha-D-Glucose 6-phosphate ketol-isomerase, EC 5.3.1.9
   6-O-phosphonato-alpha-D-glucopyranose <-> 6-O-phosphonato-beta-D-fructofuranose  (cytosol)
   Genes: EABAIN_11900

13. ATP:alpha-D-glucose 6-phosphotransferase, EC 2.7.1.1, 2.7.1.2
   ATP + ALPHA-D-GLUCOSE -> H+ + ADP + 6-O-phosphonato-alpha-D-glucopyranose  (cytosol)
   Genes: EABAIN_11245